Threonine and Lysine Metabolism in Escherichia coli (genome 562.48225)
Subsystem of BiGGr 562_48225, a genome-scale metabolic model of Escherichia coli (genome 562.48225). It holds 19 reactions and 24 genes.
The model file names no subsystems; reactions are grouped by the subsystem or pathway that their identifiers have in BiGG, VMH, KEGG or MetaCyc, so a group may be only a fragment of its pathway.

1. succinyl-diaminopimelate desuccinylase (SDPDS), EC 3.5.1.18
   H2O + N-(3-carboxylatopropionyl)-LL-2,6-diaminopimelate(2-) -> (2S,6S)-2,6-diaminopimelic acid dizwitterion + succinate(2-)  (cytosol)
   Genes: AOFEPFPN_01372

2. diaminopimelate epimerase (DAPE), EC 5.1.1.7
   (2S,6S)-2,6-diaminopimelic acid dizwitterion <-> meso-2,6-diaminopimelic acid dizwitterion  (cytosol)
   Genes: AOFEPFPN_05046

3. diaminopimelate decarboxylase (DAPDC), EC 4.1.1.20
   meso-2,6-diaminopimelic acid dizwitterion + hydron -> CO2 + L-lysinium(1+)  (cytosol)
   Genes: AOFEPFPN_00965

4. lysine 2,3-aminomutase (LYSAM), EC 5.4.3.2
   L-lysinium(1+) <-> (3S)-3,6-diammoniohexanoate  (cytosol)
   Genes: AOFEPFPN_04528

5. lysine decarboxylase (LYSDC), EC 4.1.1.18
   hydron + L-lysinium(1+) -> cadaverine(2+) + CO2  (cytosol)
   Genes: AOFEPFPN_04019 or AOFEPFPN_04664

6. homoserine kinase (HSK), EC 2.7.1.39
   ATP(4-) + L-homoserine -> ADP(3-) + hydron + O-phosphonato-L-homoserine(2-)  (cytosol)
   Genes: AOFEPFPN_04213

7. aspartate kinase (ASPK), EC 2.7.2.4
   L-aspartate(1-) + ATP(4-) <-> 4-phosphonato-L-aspartic acid(2-) + ADP(3-)  (cytosol)
   Genes: AOFEPFPN_04214 or AOFEPFPN_04897 or AOFEPFPN_04802

8. aspartate-semialdehyde dehydrogenase (ASAD), EC 1.2.1.11
   L-aspartic acid 4-semialdehyde + NADP(3-) + phosphate <-> 4-phosphonato-L-aspartic acid(2-) + hydron + NADPH(4-)  (cytosol)
   Genes: AOFEPFPN_00290

9. dihydrodipicolinate reductase (NADPH) (DHDPRy), EC 1.3.1.26
   (S)-2,3-dihydrodipicolinate(2-) + hydron + NADPH(4-) -> NADP(3-) + (S)-2,3,4,5-tetrahydrodipicolinate(2-)  (cytosol)
   Genes: AOFEPFPN_04185

10. homoserine dehydrogenase (NADPH) (HSDy), EC 1.1.1.3
   L-homoserine + NADP(3-) <-> L-aspartic acid 4-semialdehyde + hydron + NADPH(4-)  (cytosol)
   Genes: AOFEPFPN_04897 or AOFEPFPN_04214

11. dihydrodipicolinate synthase (DHDPS)
   L-aspartic acid 4-semialdehyde + pyruvate -> (S)-2,3-dihydrodipicolinate(2-) + 2 H2O + hydron  (cytosol)
   Genes: AOFEPFPN_01364

12. L-allo-threonine dehydrogenase (ATHRDHr), EC 1.1.1.381
   L-allothreonine zwitterion + NADP(3-) <-> L-2-amino-3-oxobutanoic acid + hydron + NADPH(4-)  (cytosol)
   Genes: AOFEPFPN_02543

13. L-2-amino-3-oxobutanoate decarboxylation (spontaneous) (AOBUTDs), EC 1.1.1.381
   L-2-amino-3-oxobutanoic acid + hydron -> ammonioacetone + CO2  (cytosol)
   Genes: none (spontaneous)

14. aminopropanol dehydrogenase reversible (APPLDHr), EC 1.1.1.75, 2.3.1.37
   ammonioacetone + hydron + NADH(2-) <-> (2R)-2-hydroxypropylammonium + NAD(1-)  (cytosol)
   Genes: AOFEPFPN_04890

15. tetrahydrodipicolinate succinylase (THDPS), EC 2.3.1.117
   H2O + succinyl-CoA(5-) + (S)-2,3,4,5-tetrahydrodipicolinate(2-) -> coenzyme A(4-) + L-2-succinylamino-6-oxoheptanedioate(3-)  (cytosol)
   Genes: AOFEPFPN_04040

16. succinyldiaminopimelate transaminase (SDPTA), EC 2.6.1.17
   2-oxoglutarate(2-) + N-(3-carboxylatopropionyl)-LL-2,6-diaminopimelate(2-) <-> L-glutamate(1-) + L-2-succinylamino-6-oxoheptanedioate(3-)  (cytosol)
   Genes: AOFEPFPN_00359 or AOFEPFPN_02368 or AOFEPFPN_01178 or AOFEPFPN_03263

17. phospho-L-threonine phosphatase (periplasmic) (PTHRpp), EC 3.1.3
   H2O + O-phosphonato-L-threonine(2-) -> phosphate + L-threonine zwitterion  (periplasm)
   Genes: AOFEPFPN_04757 or AOFEPFPN_03824

18. L-allo-Threonine Aldolase (THRA2)
   L-allothreonine zwitterion -> acetaldehyde + glycine  (cytosol)
   Genes: AOFEPFPN_01305 or AOFEPFPN_03359

19. Threonine aldolase (THRA), EC 4.1.2.48, 4.1.2.5
   L-threonine zwitterion -> acetaldehyde + glycine  (cytosol)
   Genes: AOFEPFPN_01305 or AOFEPFPN_03359

Genes: AOFEPFPN_04528, AOFEPFPN_01372, AOFEPFPN_05046, AOFEPFPN_04185, AOFEPFPN_04213, AOFEPFPN_00359, AOFEPFPN_02368, AOFEPFPN_01178, AOFEPFPN_03263, AOFEPFPN_01364, AOFEPFPN_04214, AOFEPFPN_04897, AOFEPFPN_04802, AOFEPFPN_00290, AOFEPFPN_00965, AOFEPFPN_04757, AOFEPFPN_03824, AOFEPFPN_04019, AOFEPFPN_04664, AOFEPFPN_04040, AOFEPFPN_01305, AOFEPFPN_03359, AOFEPFPN_02543, AOFEPFPN_04890